AGORA2 Escherichia coli P0298942 3: Aminosugar metabolism
Organism: Escherichia coli P0298942 3
13 reactions and 16 genes.

reaction | equation | compartment | EC | gene rule | PMID
ACNML: N-Acetylneuraminate lyase | N-acetylneuraminate → N-acetyl-D-mannosamine + Pyruvate | cytosol | 4.1.3.3 | ECP02989423_RS18545 | -
AMANK: N-Acetyl-D-Mannosamine Kinase | N-acetyl-D-mannosamine + ATP → N-acetyl-D-mannosamine 6-phosphate(2-) + ADP + H+ | cytosol | 2.7.1.60 | ECP02989423_RS18530 | -
AMANAPEr: N-acetylmannosamine 6-phosphate epimerase | N-acetyl-D-mannosamine 6-phosphate(2-) ⇌ N-acetyl-D-glucosamine 6-phosphate(2-) | cytosol | 5.1.3.9 | ECP02989423_RS18535 | -
AGDC: N-Acetylglucosamine-6-Phosphate Deacetylase | N-acetyl-D-glucosamine 6-phosphate(2-) + H2O → Acetate + D-Glucosamine 6-phosphate | cytosol | 3.5.1.25 | ECP02989423_RS03675 | -
G6PDA: Glucosamine-6-Phosphate Deaminase | D-Glucosamine 6-phosphate + H2O → D-Fructose 6-phosphate + Ammonium | cytosol | 3.5.99.6 | ECP02989423_RS03680 | -
GF6PTA: Glutamine-Fructose-6-Phosphate Transaminase | D-Fructose 6-phosphate + L-glutamine → D-Glucosamine 6-phosphate + L-glutamate | cytosol | 2.6.1.16 | 1125639.3.4203.peg | -
UAG2EMA: UDP-N-acetyl-D-glucosamine 2-epimerase (Hydrolysis) | H2O + UDP-N-acetyl-alpha-D-glucosamine(2-) ⇌ N-acetyl-D-mannosamine + H+ + UDP | cytosol | 3.2.1.183, 5.1.3.14, 5.1.3.7 | ECP02989423_RS17140 or ECP02989423_RS21325 or ECP02989423_RS11365 | -
UAGDP: UDP-N-Acetylglucosamine Diphosphorylase | N-Acetyl-D-glucosamine 1-phosphate + H+ + UTP → Diphosphate + UDP-N-acetyl-alpha-D-glucosamine(2-) | cytosol | 2.7.7.23 | 1125639.3.4204_5_4.peg or 1125639.3.4205_5_4.peg | -
UAG2E: UDP-N-acetylglucosamine 2-epimerase | UDP-N-acetyl-alpha-D-glucosamine(2-) ⇌ UDP-N-acetyl-D-mannosamine | cytosol | 5.1.3.14 | ECP02989423_RS11365 or ECP02989423_RS17140 or ECP02989423_RS21325 | -
UACMAMO: UDP-N-acetyl-D-mannosamine oxidoreductase | H2O + 2 NAD+ + UDP-N-acetyl-D-mannosamine → 3 H+ + 2 NADH + UDP-N-acetyl-D-mannosaminouronate | cytosol | 1.1.1.336 | ECP02989423_RS17135 or ECP02989423_RS21330 | -
UAG4E: UDP-N-Acetylglucosamine 4-Epimerase | UDP-N-acetyl-alpha-D-glucosamine(2-) ⇌ UDP-N-acetyl-D-galactosamine(2-) | cytosol | 5.1.3.7 | ECP02989423_RS04175 or ECP02989423_RS04175 | -
UAGAAT: UDP-N-acetylglucosamine acyltransferase | (R)-3-Hydroxytetradecanoyl-[acyl-carrier protein] + UDP-N-acetyl-alpha-D-glucosamine(2-) ⇌ acyl carrier protein + UDP-3-O-(3-hydroxytetradecanoyl)-N-acetylglucosamine | cytosol | 2.3.1.129 | ECP02989423_RS00855 | -
UAGCVT_r: UDP-N-acetylglucosamine 1-carboxyvinyltransferase (EC 2.5.1.7) | Phosphoenolpyruvate + UDP-N-acetyl-alpha-D-glucosamine(2-) ⇌ phosphate + UDP-N-acetyl-3-O-(1-carboxyvinyl)-D-glucosamine | cytosol | 2.5.1.7 | ECP02989423_RS18390 | -